Butanoate metabolism in Shewanella oneidensis MR-1
Subsystem of Luo2022 - iLJ1162-genome-scale metabolic network Shewanella oneidensis MR-1 (matthew169169/aivc), a genome-scale metabolic model of Shewanella oneidensis MR-1. It holds 5 reactions and 13 genes.
The model file names no subsystems; reactions are grouped by the subsystem or pathway that their identifiers have in BiGG, VMH, KEGG or MetaCyc, so a group may be only a fragment of its pathway.

1. Acetoin racemase (rxn02115_c0), EC 5.1.2.4
   ACTN ⇌ (S)-Acetoin  (cytosol)
   Genes: SO_0292
   KEGG R02949

2. rxn02527 (rxn02527_c0), EC 1.1.1.-
   NADH + H+ + Butanal ⇌ NAD + n-Butanol  (cytosol)
   Genes: SO_4469 and unknown gene
   Rhea 33202; KEGG R03544; MetaNetX MNXR95728

3. Acetoacetate:CoA ligase (AMP-forming) (rxn00988_c0), EC 6.2.1.16
   ATP + CoA + Acetoacetate → PPi + AMP + H+ + Acetoacetyl-CoA  (cytosol)
   Genes: SO_1971 or ((SO_3664 or 211586.77.peg.4609 or SO_0075 or SO_2581 or SO_1971 or SO_0355) and SO_1900)
   Rhea 16120; KEGG R01357; MetaNetX MNXR95136

4. butanal:NAD+ oxidoreductase (CoA-acylating) (rxn00869_c0), EC 1.2.1.87
   NAD + CoA + Butanal ⇌ NADH + H+ + Butyryl-CoA  (cytosol)
   Genes: SO_2136
   Rhea 22971; KEGG R01172; MetaNetX MNXR96320

5. Butanoyl-CoA:acetate CoA-transferase (rxn00875_c0), EC 2.8.3.8
   Acetate + Butyryl-CoA ⇌ Acetyl-CoA + Butyrate  (cytosol)
   Genes: SO_1892 and SO_1891 and SO_1708
   KEGG R01179; MetaNetX MNXR96217

Genes: SO_0292, SO_4469, SO_1971, SO_3664, 211586.77.peg.4609, SO_0075, SO_2581, SO_0355, SO_1900, SO_2136, SO_1892, SO_1891, SO_1708